m9-EX_glc_e7.44-imipenem_7minContext_Model (extrevaro/e-merlin): genome-scale metabolic model of Pseudomonas putida KT2440
File m9-EX_glc_e7.44-imipenem_7minContext_Model.xml in the GitHub repository extrevaro/e-merlin.

The model has 1628 reactions, 2153 metabolites and 1134 genes. Metabolites by compartment: cytosol 1339, periplasm 465, extracellular space 349.
The model file names no subsystems; reactions are grouped by the subsystem or pathway that their identifiers have in BiGG, VMH, KEGG or MetaCyc, so a group may be only a fragment of its pathway.

Subsystems (reactions, genes):
- Cofactor and Prosthetic Group Biosynthesis: 135, 133
- Fatty Acid Metabolism: 132, 12
- Transport, Inner Membrane: 120, 139
- PHAs Metabolism: 105, 11
- Cell Envelope Biosynthesis: 100, 42
- Glycerophospholipid metabolism: 90, 22
- Nucleotide Salvage Pathway: 77, 46
- Alternate Carbon Metabolism: 47, 71
- Membrane Lipid Metabolism: 44, 25
- Transport, Outer Membrane Porin: 39, 11
- Arginine and proline metabolism: 37, 47
- Inorganic Ion Transport and Metabolism: 35, 69
- Transport, Outer Membrane: 31, 12
- Murein Recycling: 24, 16
- Purine and Pyrimidine Biosynthesis: 23, 20
- Exchange and demand reactions: 23, 0
- Valine, leucine, and isoleucine metabolism: 22, 19
- tRNA charging: 21, 22
- Oxidative Phosphorylation: 20, 69
- Alternate Carbon and Nitrogen source, Dipeptide Metabolism: 18, 4
- Alternate Carbon and Nitrogen source, Amines and Polyamines Metabolism: 18, 29
- Iron uptake and metabolism: 16, 20
- Alginate biosynthesis: 15, 3
- Cell Envelope Biosynthesis, Lipid A Biosynthesis: 15, 14
- Histidine metabolism: 15, 15
- Threonine and Lysine Metabolism: 14, 19
- Methionine Metabolism: 14, 17
- Cell Envelope Biosynthesis, LPS Biosynthesis: 14, 7
- Tyrosine, Tryptophan, and Phenylalanine Metabolism: 13, 18
- Pentose phosphate pathway: 12, 13
- Glycolysis / Gluconeogenesis: 12, 19
- Murein Biosynthesis: 12, 11
- Cysteine Metabolism: 11, 20
- Phenylalanine, tyrosine and tryptophan biosynthesis: 11, 14
- Cell Envelope Biosynthesis, O antigen Biosynthesis: 11, 13
- Lysine metabolism: 10, 12
- Aromatic Compounds Degradation, B Ketoadipate pathway: 10, 18
- Reactions with no subsystem: 10, 16
- Alanine and Aspartate Metabolism: 9, 14
- Folate Metabolism: 9, 15
- Lipopolysaccharide Biosynthesis / Recycling: 9, 8
- Cofactor and Prosthetic Group Biosynthesis, Queuosine biosynthesis: 9, 3
- Citric Acid Cycle: 8, 16
- Transport: 8, 17
- Starch and sucrose metabolism: 8, 6
- Alternate Carbon and Nitrogen source, D Amino acids Metabolism: 8, 3
- Glutamate metabolism: 7, 9
- Glycine and Serine Metabolism: 7, 10
- Fatty acid biosynthesis: 7, 6
- Cofactor and Prosthetic Group Biosynthesis,  Pyrroloquinoline quinone biosynthesis: 6, 4
- Pyruvate metabolism: 6, 11
- Sulfur metabolism: 6, 8
- Heavy Metal Tolerance: 5, 4
- Pyrimidine catabolism: 5, 5
- Alternate Carbon, Levulinate Metabolism: 5, 2
- Tyrosine metabolism: 4, 4
- Nitrogen metabolism: 4, 4
- Transport, ABC system: 4, 22
- Cofactor and Prosthetic Group Biosynthesis, Porphyrin and Chlorophyll Metabolism: 4, 4
- Aromatic Compounds Degradation, Nicotinic acid pathway: 4, 4
- TCA cycle: 4, 4
- Selenoamino acid metabolism: 4, 4
- Alternate Carbon: 3, 3
- Biomass and maintenance functions: 3, 1
- Porphyrin and chlorophyll metabolism: 3, 3
- Vitamins and Cofactor Biosynthesis: 3, 3
- Intracellular demand: 3, 0
- Glyoxylate Metabolism: 3, 3
- Butanoate metabolism: 3, 3
- Cofactor and Prosthetic Group Biosynthesis, FeS clusters metabolism: 3, 5
- Anaplerotic Reactions: 3, 5
- Tryptophan metabolism: 3, 4
- Aromatic Compounds Degradation, Gallic acid Metabolism: 3, 3
- Phosphonate and phosphinate metabolism: 3, 3
- Alternate Carbon and Nitrogen source, Nucleotide Metabolism: 2, 3
- beta-Alanine metabolism: 2, 3
- ROS Detoxification: 2, 4
- Amino Acid Metabolism: 2, 2
- Folate biosynthesis: 2, 2
- Alternate Carbon, Ascorbate and Aldarate Metabolism: 2, 3
- Transport, solvent extrusion: 2, 4
- Aromatic Compounds Degradation, Phenylacetyl CoA Catabolom: 2, 2
- Glyoxylate and dicarboxylate metabolism: 2, 4
- Purine metabolism: 2, 3
- Glutathione metabolism: 2, 5
- Nucleotide Metabolism: 2, 2
- Cofactor biosynthesis: Vitamin B12: 2, 2
- Gluconeogenesis: 2, 2
- Inorganic polyphosphates metabolism: 2, 1
- Fatty Acid Degradation: 2, 2
- Xenobiotic tolerance: 2, 7
- Cofactor and Prosthetic Group Biosynthesis, Terpenoid backbone biosynthesis: 2, 2
- Aromatic Compounds Degradation, Toluene Pathway: 2, 2
- Alternate Carbon and Nitrogen source, Ectoine Metabolism: 2, 4
- Glycine, serine and threonine metabolism: 2, 2
- Propanoate metabolism: 1, 1
- Other Amino Acid Metabolism: 1, 1
- Cell Envelope Biosynthesis, Cellulose Metabolism: 1, 1
- Sulfite metabolism: 1, 3
- Formaldehyde Metabolism: 1, 1
- Methane metabolism: 1, 8
- Glycolysis: 1, 3
- Glycerolipid metabolism: 1, 2
- Heme Degradation: 1, 2
- Valine, leucine and isoleucine degradation: 1, 1
- Inositol Metabolism: 1, 1
- Energy Metabolism: 1, 3
- Nucleotides: 1, 2
- Aromatic Compound degradation: 1, 1
- Intracellular source/sink: 1, 0
- Cofactor and Prosthetic Group Biosynthesis, Pantothenate and CoA Biosynthesis: 1, 1
- Fructose and mannose metabolism: 1, 2
- Purine metabolism (De novo): 1, 1
- Redox Metabolism: 1, 2
- Biotin metabolism: 1, 1
- Phenylalanine metabolism: 1, 3
- Pyrimidine metabolism: 1, 1
- Cofactor and Prosthetic Group Biosynthesis, Thiamine Metabolism: 1, 0
- Alternate Carbon and Nitrogen source, Hydroxy proline metabolism: 1, 1

Biomass reaction Biomass P putida KT2440  aa DNA RNA ATP murein FA ions soluble: 0.000223 10-Formyltetrahydrofolate [cytosol] + 0.000223 [4Fe-4S] iron-sulfur cluster [cytosol] + 0.000223 [2Fe-2S] iron-sulfur cluster [cytosol] + 0.000223 5-Methyltetrahydrofolate [cytosol] + 0.000279 Acetyl-CoA [cytosol] + 0.000223 Adenosylcobalamin [cytosol] + 0.598267 L-Alanine [cytosol] + 46.9189 ATP C10H12N5O13P3 [cytosol] + 0.000223 Chorismate [cytosol] + 0.000223 S-Adenosyl-L-methionine [cytosol] + 0.000223 Bis-molybdopterin guanine dinucleotide [cytosol] + 0.000223 Biotinyl 5 AMP C20H27N7O9PS [cytosol] + 0.004226 Chloride [cytosol] + 1.8e-05 Cardiolipin (tetratetradecanoyl, n-C14:0) [periplasm] + 0.000578 Cardiolipin (tetrahexadecanoyl, n-C16:0) [periplasm] + 0.002873 Cardiolipin (tetrahexadec-9-enoyl, n-C16:1) [periplasm] + 0.000192 Cardiolipin (tetraoctadecanoyl, n-C18:0) [periplasm] + 0.001309 Cardiolipin (tetraoctadec-11-enoyl, n-C18:1) [periplasm] + 0.354251 L-Arginine [cytosol] + 0.004226 Calcium [cytosol] + 0.158931 L-Asparagine [cytosol] + 0.000167 Coenzyme A [cytosol] + 0.002817 Co2+ [cytosol] + 0.284685 L-Aspartate [cytosol] + 0.00041 Cyclopropane phosphatidylethanolamine (dihexadec-9,10-cyclo-anoyl, n-C16:0 cyclo) [cytosol] + 0.000226 Cyclopropane phosphatidylglycerol (dihexadec-9,10-cyclo-anoyl, n-C16:0 cyclo) [cytosol] + 0.055652 L-Cysteine [cytosol] + 0.010804 DATP C10H12N5O12P3 [cytosol] + 0.159783 CTP C9H12N3O14P3 [cytosol] + 0.002817 Copper [cytosol] + 0.01721 DCTP C9H12N3O13P3 [cytosol] + 0.010854 DTTP C10H13N2O14P3 [cytosol] + 0.017423 DGTP C10H12N5O13P3 [cytosol] + 0.000223 Flavin adenine dinucleotide oxidized [cytosol] + 0.00634 Fe2+ [cytosol] + 0.00634 Iron (Fe3+) [cytosol] + 0.301809 L-Glutamate [cytosol] + 0.251507 L-Glutamine [cytosol] + 0.431309 Glycine [cytosol] + 0.158509 Potassium [cytosol] + 0.628769 L-Leucine [cytosol] + 0.000223 Reduced glutathione [cytosol] + 0.210704 GTP C10H12N5O14P3 [cytosol] + 0.000223 Lipoate (protein bound) [cytosol] + 41.3974 H2O [cytosol] + 3.1e-05 Malonyl CoA C24H33N7O19P3S [cytosol] + 0.008696 Lipopolysacharide LPS from P putida KT2440 [extracellular space] + 0.180336 L-Lysine [cytosol] + 0.000223 Heme O C49H56FeN4O5 [cytosol] + 0.122008 L-Methionine [cytosol] + 0.126289 L-Histidine [cytosol] + 0.007044 Magnesium [cytosol] + 0.002817 Nickel [cytosol] + 0.000223 5,10-Methylenetetrahydrofolate [cytosol] + 0.002817 Manganese [cytosol] + 0.002817 Molybdate [cytosol] + 0.000223 Molybdopterin guanine dinucleotide [cytosol] + 0.001979 Two linked disacharide tripeptide murein units (uncrosslinked, middle of chain) [periplasm] + 0.000326 Two disacharide linked murein units, tripeptide crosslinked tetrapeptide (A2pm->D-ala) (middle of chain) [periplasm] + 0.007917 Two linked disacharide tetrapeptide murein units (uncrosslinked, middle of chain) [periplasm] + 0.002941 Two disacharide linked murein units, tetrapeptide corsslinked tetrapeptide (A2pm->D-ala) (middle of chain) [periplasm] + 6.6e-05 Three disacharide linked murein units (tetrapeptide crosslinked tetrapeptide (A2pm->D-ala) & tetrapeptide corsslinked tetrapeptide (A2pm->D-ala)) (middle of chain) [periplasm] + 0.003522 Sodium [cytosol] + 0.001786 Nicotinamide adenine dinucleotide [cytosol] + 0.244551 L-Isoleucine [cytosol] + 4.4e-05 Nicotinamide adenine dinucleotide - reduced [cytosol] + 0.000111 Nicotinamide adenine dinucleotide phosphate [cytosol] + 0.000335 Nicotinamide adenine dinucleotide phosphate - reduced [cytosol] + 0.010567 Ammonium [cytosol] + 0.000251 Phosphatidylethanolamine (ditetradecanoyl, n-C14:0) [cytosol] + 0.007882 Phosphatidylethanolamine (dihexadecanoyl, n-C16:0) [cytosol] + 0.039155 Phosphatidylethanolamine (dihexadec-9enoyl, n-C16:1) [cytosol] + 0.002622 Phosphatidylethanolamine (dioctadecanoyl, n-C18:0) [cytosol] + 0.017845 Phosphatidylethanolamine (dioctadec-11-enoyl, n-C18:1) [cytosol] + 0.000138 Phosphatidylglycerol (ditetradecanoyl, n-C14:0) [cytosol] + 0.004354 Phosphatidylglycerol (dihexadecanoyl, n-C16:0) [cytosol] + 0.021632 Phosphatidylglycerol (dihexadec-9-enoyl, n-C16:1) [cytosol] + 0.001449 Phosphatidylglycerol (dioctadecanoyl, n-C18:0) [cytosol] + 0.000223 Reduced pyrroloquinoline-quinone [cytosol] + 0.009859 Phosphatidylglycerol (dioctadec-11-enoyl, n-C18:1) [cytosol] + 0.191038 L-Phenylalanine [cytosol] + 0.000223 Protoheme C34H30FeN4O4 [cytosol] + 0.26328 L-Proline [cytosol] + 0.003522 Sulfate [cytosol] + 0.03327 Putrescine [cytosol] + 9.8e-05 Succinyl-CoA [cytosol] + 0.000223 Pyridoxal 5'-phosphate [cytosol] + 0.000223 Pyoverdine P putida specific [extracellular space] + 0.077592 L-Tryptophan [cytosol] + 0.000223 Ubiquinol-8 [cytosol] + 0.000223 5,6,7,8-Tetrahydrofolate [cytosol] + 0.000223 Tetrahydromonapterin [cytosol] + 0.135921 L-Tyrosine [cytosol] + 0.000223 Thiamine diphosphate [cytosol] + 0.256324 L-Threonine [cytosol] + 0.000223 Riboflavin C17H20N4O6 [cytosol] + 5.5e-05 Undecaprenyl diphosphate [cytosol] + 0.301274 L-Serine [cytosol] + 0.000223 Siroheme C42H36FeN4O16 [cytosol] + 0.143215 UTP C9H11N2O15P3 [cytosol] + 0.389034 L-Valine [cytosol] + 0.002817 Zinc [cytosol] => 46.7502 ADP C10H12N5O10P2 [cytosol] + 46.7502 H+ [cytosol] + 46.7467 Phosphate [cytosol] + 0.73868 Diphosphate [cytosol]